One subsystem of 2702.478 (emmamglass/bacterialvaginosis_interactions), a genome-scale metabolic model of Gardnerella vaginalis: 10 reactions and 11 genes.
The model file names no subsystems; reactions are grouped by the subsystem or pathway that their identifiers have in BiGG, VMH, KEGG or MetaCyc, so a group may be only a fragment of its pathway.
The model names genes by KEGG entries, such as bpsa:BBU_1201. These are probably homologs, not this organism's own genes.

1. CobT, EC 2.4.2.21
   Nicotinate ribonucleotide + Dimethylbenzimidazole <-> Niacin + alpha-Ribazole 5'-phosphate + H+  (cytosol)
   Genes: bpsa:BBU_1201

2. alpha-ribazole 5-phosphate phosphatase, EC 3.1.3.73
   H2O + alpha-Ribazole 5'-phosphate -> alpha-Ribazole + Phosphate  (cytosol)
   Genes: cjk:jk0669

3. Magnesium-protoporphyrin IX chelatase, EC 6.6.1.1
   Mg + Protoporphyrin + H2O + ATP <-> Mg-protoporphyrin IX + ADP + Phosphate + 3 H+  (cytosol)
   Genes: mka:MK0192 or ssan:NX02_18490

4. Anaerobic Cobalt Chelatase, EC 4.99.1.3
   Co2+ + Sirohydrochlorin <-> Cobalt-precorrin 2 + 2 H+  (cytosol)
   Genes: kal:KALB_1452

5. Coproporphyrinogen-Iii:S-Adenosyl-L-Methionine Oxidoreductase(Decarboxylating), EC 1.3.98.3, 1.3.99.22
   2 S-Adenosyl-L-methionine + CoproporphyrinogenIII <-> 2 CO2 + ProtoporphyrinogenIX + 2 5'-Deoxyadenosine + 2 L-Methionine  (cytosol)
   Genes: dfo:Dform_00671

6. adenosylcobyric acid synthase (glutamine-hydrolysing), EC 6.3.5.10
   Adenosyl cobyrinate diamide + 4 H2O + 4 ATP + 4 L-Glutamine <-> Adenosylcobyric acid + 4 ADP + 4 Phosphate + 4 L-Glutamate + 4 H+  (cytosol)
   Genes: dor:Desor_2793

7. S-Adenosyl-L-Methionine:Cobalt-Precorrin-5B (C1)-Methyltransferase, EC 2.1.1.195
   Cobalt-precorrin 5B + S-Adenosyl-L-methionine <-> Cobalt-precorrin 6 + S-Adenosyl-homocysteine + H+  (cytosol)
   Genes: fpra:CG447_11805 or pth:PTH_0951

8. (S)-4-Amino-5-oxopentanoate 4,5-aminomutase, EC 5.4.3.8
   L-Glutamate1-semialdehyde <-> 5-Aminolevulinate  (cytosol)
   Genes: ckp:ckrop_1905

9. 3-vinylbacteriochlorophyllide-a:ferredoxin oxidoreductase
   Chlorophyllide + 2 H+ + Reducedferredoxin <-> 2-deacetyl-2-vinyl bacteriochlorophyllide a + Oxidizedferredoxin  (cytosol)
   Genes: paa:Paes_1535

10. 3-hydroxyethylbacteriochlorophyllide-a:ferredoxin oxidoreductase
   2-devinyl-2-hydroxyethylchlorophyllide a + 2 H+ + Reducedferredoxin <-> 3-Hydroxyethylbacteriochlorophyllide a + Oxidizedferredoxin  (cytosol)
   Genes: paa:Paes_1535

Genes: bpsa:BBU_1201, mka:MK0192, ssan:NX02_18490, kal:KALB_1452, dfo:Dform_00671, dor:Desor_2793, fpra:CG447_11805, pth:PTH_0951, cjk:jk0669, ckp:ckrop_1905, paa:Paes_1535

Subsystem: Porphyrin and chlorophyll metabolism